One subsystem of AGORA2 Escherichia coli TW11039, a genome-scale metabolic model of Escherichia coli TW11039, version 2.01: 10 reactions and 11 genes.

1. Alanine Racemase, EC 5.1.1.1
   L-alanine <-> D-alanine  (cytosol)
   Genes: 1005518.3.2066.peg or 1005518.3.5457.peg

2. D-alanine--D-alanine ligase (EC 6.3.2.4)
   2 D-alanine + ATP -> ADP + D-Alanyl-D-alanine + proton + hydrogenphosphate  (cytosol)

3. D-Amino acid dehydrogenase, EC 1.4.99.1
   D-alanine + Flavin adenine dinucleotide oxidized + Water -> Flavin adenine dinucleotide reduced + Ammonium + Pyruvate  (cytosol)
   Genes: ECTW11039_RS16815

4. Argininosuccinate Lyase, EC 4.3.2.1
   N(omega)-(L-Arginino)succinate <-> L-arginine + Fumarate  (cytosol)
   Genes: 1005518.3.5375_26.peg

5. Argininosuccinate Synthase, EC 6.3.4.5
   L-aspartate + ATP + L-citrulline -> AMP + N(omega)-(L-Arginino)succinate + proton + Diphosphate  (cytosol)
   Genes: 1005518.3.4524_23.peg

6. Asparagine Synthase (Glutamine-Hydrolysing), EC 6.3.5.4
   L-aspartate + ATP + L-glutamine + Water -> AMP + L-asparagine + L-glutamate + proton + Diphosphate  (cytosol)
   Genes: 1005518.3.1132_11.peg

7. L-Asparagine Amidohydrolase / Cyanoamino Acid Metabolism / Nitrogen Metabolism Ec:3.5.1.1 Ec:3.5.1.38
   L-asparagine + Water -> L-aspartate + Ammonium  (cytosol)
   Genes: 1005518.3.2767_16.peg or 1005518.3.4235_15.peg

8. asparagine synthetase, EC 6.3.1.1
   L-aspartate + ATP + Ammonium -> AMP + L-asparagine + proton + Diphosphate  (cytosol)
   Genes: 1005518.3.5241.peg

9. L-aspartase, EC 4.3.1.1
   L-aspartate -> Fumarate + Ammonium  (cytosol)
   Genes: ECTW11039_RS00780

10. Aspartate Transaminase, EC 2.6.1.1
   2-Oxoglutarate + L-aspartate <-> L-glutamate + Oxaloacetate  (cytosol)
   Genes: 1005518.3.1471.peg

Subsystem: Alanine and aspartate metabolism